One subsystem of B_producta (DriesClose/Validation-PaRMMoSaHN), a genome-scale metabolic model of an organism or community that the file does not name: 3 reactions and 5 genes.

1. L-fucose aldose-ketose-isomerase, EC 5.3.1.25
   L-Fucose <=> L-Fuculose  (cytosol)
   Genes: OCPOBL_27075

2. ATP:L-fuculose 1-phosphotransferase, EC 2.7.1.51
   ATP + L-Fuculose => H+ + ADP + L-Fuculose1-phosphate  (cytosol)
   Genes: OCPOBL_25105 or OCPOBL_27080 or OCPOBL_28460

3. L-Fuculose-1-phosphate lactaldehyde-lyase, EC 4.1.2.17
   L-Fuculose1-phosphate <=> Glycerone-phosphate + L-Lactaldehyde  (cytosol)
   Genes: OCPOBL_27085

Genes: OCPOBL_27085, OCPOBL_27075, OCPOBL_25105, OCPOBL_27080, OCPOBL_28460

Subsystem: fucose degradation